A KEGG organism pathway
Organism: Pectobacterium carotovorum subsp. carotovorum PC1 (Prokaryotes > Bacteria > Enterobacteria > Pectobacterium)
The steps and any description are KEGG's general ones. This genome's genes are matched to them by orthology.

Reaction sequence 1 (genes listed for only part of it)
1) Sulfur-carrier protein => Adenylyl-[sulfur-carrier protein]. Sulfur-carrier protein + ATP <=> Adenylyl-[sulfur-carrier protein] + Diphosphate (R07459, EC 2.7.7.73). Catalysed by sulfur carrier protein ThiS adenylyltransferase: PC1_0214.
2) Adenylyl-[sulfur-carrier protein] => Thiocarboxy-[sulfur-carrier protein]. [Enzyme]-S-sulfanylcysteine + Adenylyl-[sulfur-carrier protein] + Reduced acceptor <=> AMP + Thiocarboxy-[sulfur-carrier protein] + [Enzyme]-cysteine + Acceptor (R07461, EC 2.8.1.4). Catalysed by tRNA uracil 4-sulfurtransferase: PC1_1033.
3) New starting compound: L-Tyrosine => Iminoglycine. L-Tyrosine + S-Adenosyl-L-methionine + Reduced acceptor <=> Iminoglycine + 4-Cresol + 5'-Deoxyadenosine + L-Methionine + Acceptor (R10246, EC 4.1.99.19). Catalysed by 2-iminoacetate synthase: PC1_0211.
4) 1-Deoxy-D-xylulose 5-phosphate + Iminoglycine + Thiocarboxy-[sulfur-carrier protein] => 2-[(2R,5Z)-2-Carboxy-4-methylthiazol-5(2H)-ylidene]ethyl phosphate. 1-Deoxy-D-xylulose 5-phosphate + Iminoglycine + Thiocarboxy-[sulfur-carrier protein] <=> 2-[(2R,5Z)-2-Carboxy-4-methylthiazol-5(2H)-ylidene]ethyl phosphate + Sulfur-carrier protein + 2 H2O (R10247, EC 2.8.1.10). Catalysed by thiazole synthase: PC1_0212.
5) 2-[(2R,5Z)-2-Carboxy-4-methylthiazol-5(2H)-ylidene]ethyl phosphate => 2-(2-Carboxy-4-methylthiazol-5-yl)ethyl phosphate. Reaction R09977. No gene is listed for this step.
6) New starting compound: Aminoimidazole ribotide => 4-Amino-2-methyl-5-(phosphooxymethyl)pyrimidine. Aminoimidazole ribotide + S-Adenosyl-L-methionine <=> 4-Amino-2-methyl-5-(phosphooxymethyl)pyrimidine + 5'-Deoxyadenosine + L-Methionine + Formate + CO (R03472, EC 4.1.99.17). Catalysed by phosphomethylpyrimidine synthase: PC1_0216.
7) 4-Amino-2-methyl-5-(phosphooxymethyl)pyrimidine => 4-Amino-5-hydroxymethyl-2-methylpyrimidine diphosphate. ATP + 4-Amino-2-methyl-5-(phosphooxymethyl)pyrimidine <=> ADP + 4-Amino-5-hydroxymethyl-2-methylpyrimidine diphosphate (R04509, EC 2.7.4.7). Catalysed by hydroxymethylpyrimidine/phosphomethylpyrimidine kinase: PC1_2979.
8) 4-Amino-5-hydroxymethyl-2-methylpyrimidine diphosphate + 2-(2-Carboxy-4-methylthiazol-5-yl)ethyl phosphate => Thiamin monophosphate. 4-Amino-5-hydroxymethyl-2-methylpyrimidine diphosphate + 2-(2-Carboxy-4-methylthiazol-5-yl)ethyl phosphate <=> Thiamin monophosphate + Diphosphate + CO2 (R10712, EC 2.5.1.3). Catalysed by thiamine-phosphate pyrophosphorylase: PC1_0215.
9) Thiamin monophosphate => Thiamin diphosphate. ATP + Thiamin monophosphate <=> ADP + Thiamin diphosphate (R00617, EC 2.7.4.16). Catalysed by thiamine-monophosphate kinase: PC1_1028.

Reaction sequence 2
1) 5-(2-Hydroxyethyl)-4-methylthiazole => 4-Methyl-5-(2-phosphooxyethyl)thiazole. ATP + 5-(2-Hydroxyethyl)-4-methylthiazole <=> ADP + 4-Methyl-5-(2-phosphooxyethyl)thiazole (R04448, EC 2.7.1.50). Catalysed by hydroxyethylthiazole kinase: PC1_2980.
2) New starting compound: 4-Amino-5-hydroxymethyl-2-methylpyrimidine => 4-Amino-2-methyl-5-(phosphooxymethyl)pyrimidine. ATP + 4-Amino-5-hydroxymethyl-2-methylpyrimidine <=> ADP + 4-Amino-2-methyl-5-(phosphooxymethyl)pyrimidine (R03471, EC 2.7.1.49). Catalysed by hydroxymethylpyrimidine/phosphomethylpyrimidine kinase: PC1_2979.
3) 4-Amino-2-methyl-5-(phosphooxymethyl)pyrimidine => 4-Amino-5-hydroxymethyl-2-methylpyrimidine diphosphate. Reaction R04509 (PC1_2979), as in step 7 of reaction sequence 1.
4) 4-Amino-5-hydroxymethyl-2-methylpyrimidine diphosphate + 4-Methyl-5-(2-phosphooxyethyl)thiazole => Thiamin monophosphate. 4-Amino-5-hydroxymethyl-2-methylpyrimidine diphosphate + 4-Methyl-5-(2-phosphooxyethyl)thiazole <=> Diphosphate + Thiamin monophosphate (R03223, EC 2.5.1.3). Catalysed by thiamine-phosphate pyrophosphorylase: PC1_0215.

Further reactions
- Thiamin monophosphate => Thiamine. Thiamin monophosphate + H2O <=> Thiamine + Orthophosphate (R02135, EC 3.1.3.1, 3.1.3.100). Catalysed by alkaline phosphatase: PC1_3920; ribosome biogenesis GTPase / thiamine phosphate phosphatase: PC1_3754.
- Thiamin diphosphate => Thiamin monophosphate. Thiamin diphosphate + H2O <=> Thiamin monophosphate + Orthophosphate (R00615, EC 3.6.1.-). Catalysed by ribosome biogenesis GTPase / thiamine phosphate phosphatase: PC1_3754.
- Thiamin diphosphate => Thiamin triphosphate. Thiamin diphosphate + ADP <=> Thiamin triphosphate + AMP (R11319, EC 2.7.4.3). Catalysed by adenylate kinase: PC1_1080.
- Thiamine => Thiamin monophosphate. ATP + Thiamine <=> ADP + Thiamin monophosphate (R02134, EC 2.7.1.89). Catalysed by thiamine kinase: PC1_2489.
- D-Glyceraldehyde 3-phosphate + Pyruvate => 1-Deoxy-D-xylulose 5-phosphate. Pyruvate + D-Glyceraldehyde 3-phosphate <=> 1-Deoxy-D-xylulose 5-phosphate + CO2 (R05636, EC 2.2.1.7). Catalysed by 1-deoxy-D-xylulose-5-phosphate synthase: PC1_1030.
- [Enzyme]-cysteine + L-Cysteine => [Enzyme]-S-sulfanylcysteine. [Enzyme]-cysteine + L-Cysteine <=> [Enzyme]-S-sulfanylcysteine + L-Alanine (R07460, EC 2.8.1.7). Catalysed by cysteine desulfurase: PC1_3031.

This pathway is Thiamine metabolism - Pectobacterium carotovorum subsp. carotovorum PC1.
KEGG pathway pct00730
Class: Metabolism > Metabolism of cofactors and vitamins

Modules complete in this genome
- Thiamine biosynthesis, prokaryotes, AIR (+ DXP/tyrosine) => TMP/TPP (M00127)
- Thiamine salvage pathway, HMP/HET => TMP (M00899)
